Transport, periplasmatic in Escherichia coli KTE167 (part 4 of 6)
Subsystem of AGORA2 Escherichia coli KTE167, a genome-scale metabolic model of Escherichia coli KTE167, version 2.01. It holds 1137 reactions.

- Glycerol 3-phosphate [periplasm] + proton [periplasm] => Glycerol 3-phosphate [cytosol] + proton [cytosol]. glycerol-3-phosphate transport in via proton symport irreversible, periplasmatic, no gene assigned.
- glycolate [extracellular space] <=> glycolate [periplasm]. glycolate diffusion extracellular to periplasm, no gene assigned.
- glycolate [periplasm] + proton [periplasm] <=> glycolate [cytosol] + proton [cytosol]. glycolate transport via proton symport, reversible, periplasmatic, no gene assigned.
- Gly-Cys [extracellular space] <=> Gly-Cys [periplasm]. Gly-Cys diffusion extracellular to periplasm, no gene assigned.
- ATP [cytosol] + Gly-Cys [periplasm] + Water [cytosol] => ADP [cytosol] + Gly-Cys [cytosol] + proton [cytosol] + hydrogenphosphate [cytosol]. Gly-Cys ABC transporter, periplasmatic, no gene assigned.
- Glycerol [extracellular space] <=> Glycerol [periplasm]. Glycerol diffusion extracellular to periplasm, no gene assigned.
- Glycerol [cytosol] <=> Glycerol [periplasm]. Glycerol Transport via Channel, periplasmatic, no gene assigned.
- Glycyl-L-glutamine [extracellular space] <=> Glycyl-L-glutamine [periplasm]. Glycyl-L-glutamine diffusion extracellular to periplasm, no gene assigned.
- ATP [cytosol] + Glycyl-L-glutamine [periplasm] + Water [cytosol] => ADP [cytosol] + Glycyl-L-glutamine [cytosol] + proton [cytosol] + hydrogenphosphate [cytosol]. Glycyl-L-glutamine transport via ABC system, periplasmatic, no gene assigned.
- Glycyl-L-glutamate [extracellular space] <=> Glycyl-L-glutamate [periplasm]. Glycyl-L-glutamate diffusion extracellular to periplasm, no gene assigned.
- ATP [cytosol] + Glycyl-L-glutamate [periplasm] + Water [cytosol] => ADP [cytosol] + Glycyl-L-glutamate [cytosol] + proton [cytosol] + hydrogenphosphate [cytosol]. Glycyl-L-glutamate transport via ABC system, periplasmatic, no gene assigned.
- Glycylleucine [extracellular space] <=> Glycylleucine [periplasm]. Glycylleucine diffusion extracellular to periplasm, no gene assigned.
- Glycylleucine [periplasm] + proton [periplasm] => Glycylleucine [cytosol] + proton [cytosol]. Transport of Glycylleucine by the Apical Pept1 Amino Acid Transporters, periplasmatic, no gene assigned.
- Glycyl-L-methionine [extracellular space] <=> Glycyl-L-methionine [periplasm]. Glycyl-L-methionine diffusion extracellular to periplasm, no gene assigned.
- ATP [cytosol] + Glycyl-L-methionine [periplasm] + Water [cytosol] => ADP [cytosol] + Glycyl-L-methionine [cytosol] + proton [cytosol] + hydrogenphosphate [cytosol]. Glycyl-L-methionine transport via ABC system, periplasmatic, no gene assigned.
- Glycylphenylalanine [extracellular space] <=> Glycylphenylalanine [periplasm]. Glycylphenylalanine diffusion extracellular to periplasm, no gene assigned.
- ATP [cytosol] + Glycylphenylalanine [periplasm] + Water [cytosol] => ADP [cytosol] + Glycylphenylalanine [cytosol] + proton [cytosol] + hydrogenphosphate [cytosol]. Glycyl-L-phenylalanine transport via ABC system, periplasmatic, no gene assigned.
- Glycylproline [extracellular space] <=> Glycylproline [periplasm]. Glycylproline diffusion extracellular to periplasm, no gene assigned.
- ATP [cytosol] + Glycylproline [periplasm] + Water [cytosol] => ADP [cytosol] + Glycylproline [cytosol] + proton [cytosol] + hydrogenphosphate [cytosol]. Glycyl-L-proline transport via ABC system, periplasmatic, no gene assigned.
- Glycyl-L-tyrosine [extracellular space] <=> Glycyl-L-tyrosine [periplasm]. Glycyl-L-tyrosine diffusion extracellular to periplasm, no gene assigned.
- ATP [cytosol] + Glycyl-L-tyrosine [periplasm] + Water [cytosol] => ADP [cytosol] + Glycyl-L-tyrosine [cytosol] + proton [cytosol] + hydrogenphosphate [cytosol]. Glycyl-L-tyrosine transport via ABC system, periplasmatic, no gene assigned.
- Glycine [extracellular space] <=> Glycine [periplasm]. Glycine diffusion extracellular to periplasm, no gene assigned.
- Glycine [periplasm] + proton [periplasm] <=> Glycine [cytosol] + proton [cytosol]. Glycine Reversible Transport via Proton Symport, periplasmatic, no gene assigned.
- Gemfibrozil 1-O-Beta-Glucuronide [extracellular space] <=> Gemfibrozil 1-O-Beta-Glucuronide [periplasm]. Gemfibrozil 1-O-Beta-Glucuronide diffusion extracellular to periplasm, no gene assigned.
- Gemfibrozil 1-O-Beta-Glucuronide [periplasm] + proton [periplasm] => Gemfibrozil 1-O-Beta-Glucuronide [cytosol] + proton [cytosol]. Glucuronate transport in via proton symport Gemfibrozil 1-O-Beta-Glucuronide, periplasmatic, no gene assigned.
- M3 Glucuronide [extracellular space] <=> M3 Glucuronide [periplasm]. M3 Glucuronide diffusion extracellular to periplasm, no gene assigned.
- M3 Glucuronide [periplasm] + proton [periplasm] => M3 Glucuronide [cytosol] + proton [cytosol]. Glucuronate transport in via proton symport M3 Glucuronide, periplasmatic, no gene assigned.
- Gemfibrozil M3 (Benzoic Acid Metabolite) [cytosol] => Gemfibrozil M3 (Benzoic Acid Metabolite) [periplasm]. beta-glucuronidase reaction product export Gemfibrozil M3 (Benzoic Acid Metabolite), periplasmatic, no gene assigned.
- Gemfibrozil M3 (Benzoic Acid Metabolite) [extracellular space] <=> Gemfibrozil M3 (Benzoic Acid Metabolite) [periplasm]. Gemfibrozil M3 (Benzoic Acid Metabolite) diffusion extracellular to periplasm, no gene assigned.
- M2 Glucuronide [extracellular space] <=> M2 Glucuronide [periplasm]. M2 Glucuronide diffusion extracellular to periplasm, no gene assigned.
- M2 Glucuronide [periplasm] + proton [periplasm] => M2 Glucuronide [cytosol] + proton [cytosol]. Glucuronate transport in via proton symport M2 Glucuronide, periplasmatic, no gene assigned.
- Gemfibrozil M2 (Benzyl Alcohol Metabolite) [cytosol] => Gemfibrozil M2 (Benzyl Alcohol Metabolite) [periplasm]. beta-glucuronidase reaction product export Gemfibrozil M2 (Benzyl Alcohol Metabolite), periplasmatic, no gene assigned.
- Gemfibrozil M2 (Benzyl Alcohol Metabolite) [extracellular space] <=> Gemfibrozil M2 (Benzyl Alcohol Metabolite) [periplasm]. Gemfibrozil M2 (Benzyl Alcohol Metabolite) diffusion extracellular to periplasm, no gene assigned.
- M1 Glucuronide [extracellular space] <=> M1 Glucuronide [periplasm]. M1 Glucuronide diffusion extracellular to periplasm, no gene assigned.
- M1 Glucuronide [periplasm] + proton [periplasm] => M1 Glucuronide [cytosol] + proton [cytosol]. Glucuronate transport in via proton symport M1 Glucuronide, periplasmatic, no gene assigned.
- Gemfibrozil M1 (4-Ring Hydroxylated Metabolite) [cytosol] => Gemfibrozil M1 (4-Ring Hydroxylated Metabolite) [periplasm]. beta-glucuronidase reaction product export Gemfibrozil M1 (4-Ring Hydroxylated Metabolite), periplasmatic, no gene assigned.
- Gemfibrozil M1 (4-Ring Hydroxylated Metabolite) [extracellular space] <=> Gemfibrozil M1 (4-Ring Hydroxylated Metabolite) [periplasm]. Gemfibrozil M1 (4-Ring Hydroxylated Metabolite) diffusion extracellular to periplasm, no gene assigned.
- Gemfibrozil [cytosol] => Gemfibrozil [periplasm]. beta-glucuronidase reaction product export Gemfibrozil, periplasmatic, no gene assigned.
- Gemfibrozil [extracellular space] <=> Gemfibrozil [periplasm]. Gemfibrozil diffusion extracellular to periplasm, no gene assigned.
- Guanosine [extracellular space] <=> Guanosine [periplasm]. Guanosine diffusion extracellular to periplasm, no gene assigned.
- Guanosine [periplasm] + proton [periplasm] <=> Guanosine [cytosol] + proton [cytosol]. Guanosine Transport in via Proton Symport Reversible, periplasmatic, no gene assigned.
- glucuronide-thiomethyl-acetaminophen conjugate [extracellular space] <=> glucuronide-thiomethyl-acetaminophen conjugate [periplasm]. glucuronide-thiomethyl-acetaminophen conjugate diffusion extracellular to periplasm, no gene assigned.
- glucuronide-thiomethyl-acetaminophen conjugate [periplasm] + proton [periplasm] => glucuronide-thiomethyl-acetaminophen conjugate [cytosol] + proton [cytosol]. Glucuronate transport in via proton symport glucuronide-thiomethyl-acetaminophen conjugate, periplasmatic, no gene assigned.
- Water [extracellular space] <=> Water [periplasm]. Water diffusion extracellular to periplasm, no gene assigned.
- Water [periplasm] <=> Water [cytosol]. H2O Transport via Diffusion, periplasmatic, no gene assigned.
- Hydrogen [cytosol] <=> Hydrogen [periplasm]. hydrogen transport, periplasmatic, no gene assigned.
- Hydrogen [extracellular space] <=> Hydrogen [periplasm]. Hydrogen diffusion extracellular to periplasm, no gene assigned.
- Hexadecanoate (n-C16:0) [extracellular space] <=> Hexadecanoate (n-C16:0) [periplasm]. Hexadecanoate (n-C16:0) diffusion extracellular to periplasm, no gene assigned.
- proton [periplasm] + Hexadecanoate (n-C16:0) [periplasm] => proton [cytosol] + Hexadecanoate (n-C16:0) [cytosol]. Hexadecanoate transport via proton symport, periplasmatic, no gene assigned.
- hexanesulfonate [extracellular space] <=> hexanesulfonate [periplasm]. hexanesulfonate diffusion extracellular to periplasm, no gene assigned.
- ATP [cytosol] + Water [cytosol] + hexanesulfonate [periplasm] => ADP [cytosol] + proton [cytosol] + hexanesulfonate [cytosol] + hydrogenphosphate [cytosol]. hexanesulfonate transport via ABC system, periplasmatic, no gene assigned.
- ATP [cytosol] + Water [cytosol] + Hg2+ [cytosol] => ADP [cytosol] + proton [cytosol] + Hg2+ [periplasm] + hydrogenphosphate [cytosol]. Mercury (Hg+2) ABC transporter, periplasmatic, no gene assigned.
- Hg2+ [extracellular space] <=> Hg2+ [periplasm]. Hg2+ diffusion extracellular to periplasm, no gene assigned.
- L-histidine [extracellular space] <=> L-histidine [periplasm]. L-histidine diffusion extracellular to periplasm, no gene assigned.
- L-histidine [cytosol] <=> L-histidine [periplasm]. Transport of L-Histidine by Y+ Transporter, periplasmatic, no gene assigned.
- ATP [cytosol] + Water [cytosol] + L-histidine [periplasm] => ADP [cytosol] + proton [cytosol] + L-histidine [cytosol] + hydrogenphosphate [cytosol]. L-histidine transport via ABC system, periplasmatic (EC 3.6.3.21), no gene assigned.
- proton [periplasm] + L-histidine [periplasm] => proton [cytosol] + L-histidine [cytosol]. L histidine transport in via proton symport, periplasmatic, no gene assigned.
- Hesperetin 3,7-Diglucuronide [extracellular space] <=> Hesperetin 3,7-Diglucuronide [periplasm]. Hesperetin 3,7-Diglucuronide diffusion extracellular to periplasm, no gene assigned.
- proton [periplasm] + Hesperetin 3,7-Diglucuronide [periplasm] => proton [cytosol] + Hesperetin 3,7-Diglucuronide [cytosol]. Glucuronate transport in via proton symport Hesperetin 3 7-Diglucuronide, periplasmatic, no gene assigned.
- Hesperetin 3-O-Glucuronide 7-Sulfate [extracellular space] <=> Hesperetin 3-O-Glucuronide 7-Sulfate [periplasm]. Hesperetin 3-O-Glucuronide 7-Sulfate diffusion extracellular to periplasm, no gene assigned.
- proton [periplasm] + Hesperetin 3-O-Glucuronide 7-Sulfate [periplasm] => proton [cytosol] + Hesperetin 3-O-Glucuronide 7-Sulfate [cytosol]. Glucuronate transport in via proton symport Hesperetin 3-O-Glucuronide 7-Sulfate, periplasmatic, no gene assigned.
- Hesperetin 3-O-Glucuronide (Aglycone Of Hesperidin) [extracellular space] <=> Hesperetin 3-O-Glucuronide (Aglycone Of Hesperidin) [periplasm]. Hesperetin 3-O-Glucuronide (Aglycone Of Hesperidin) diffusion extracellular to periplasm, no gene assigned.
- proton [periplasm] + Hesperetin 3-O-Glucuronide (Aglycone Of Hesperidin) [periplasm] => proton [cytosol] + Hesperetin 3-O-Glucuronide (Aglycone Of Hesperidin) [cytosol]. Glucuronate transport in via proton symport Hesperetin 3-O-Glucuronide (Aglycone Of Hesperidin), periplasmatic, no gene assigned.
- Hesperetin 3-O-Glucuronide (Aglycone Of Hesperidin) [cytosol] => Hesperetin 3-O-Glucuronide (Aglycone Of Hesperidin) [periplasm]. beta-glucuronidase reaction product export Hesperetin 3-O-Glucuronide (Aglycone Of Hesperidin), periplasmatic, no gene assigned.
- Hesperetin 3-O-Sulfate [cytosol] => Hesperetin 3-O-Sulfate [periplasm]. beta-glucuronidase reaction product export Hesperetin 3-O-Sulfate, periplasmatic, no gene assigned.
- Hesperetin 3-O-Sulfate [extracellular space] <=> Hesperetin 3-O-Sulfate [periplasm]. Hesperetin 3-O-Sulfate diffusion extracellular to periplasm, no gene assigned.
- Hesperetin 7-O-Glucuronide 3-Sulfate [extracellular space] <=> Hesperetin 7-O-Glucuronide 3-Sulfate [periplasm]. Hesperetin 7-O-Glucuronide 3-Sulfate diffusion extracellular to periplasm, no gene assigned.
- proton [periplasm] + Hesperetin 7-O-Glucuronide 3-Sulfate [periplasm] => proton [cytosol] + Hesperetin 7-O-Glucuronide 3-Sulfate [cytosol]. Glucuronate transport in via proton symport Hesperetin 7-O-Glucuronide 3-Sulfate, periplasmatic, no gene assigned.
- Hesperetin 7-O-Glucuronide (Aglycone Of Hesperidin) [extracellular space] <=> Hesperetin 7-O-Glucuronide (Aglycone Of Hesperidin) [periplasm]. Hesperetin 7-O-Glucuronide (Aglycone Of Hesperidin) diffusion extracellular to periplasm, no gene assigned.
- proton [periplasm] + Hesperetin 7-O-Glucuronide (Aglycone Of Hesperidin) [periplasm] => proton [cytosol] + Hesperetin 7-O-Glucuronide (Aglycone Of Hesperidin) [cytosol]. Glucuronate transport in via proton symport Hesperetin 7-O-Glucuronide (Aglycone Of Hesperidin), periplasmatic, no gene assigned.
- Hesperetin 7-O-Glucuronide (Aglycone Of Hesperidin) [cytosol] => Hesperetin 7-O-Glucuronide (Aglycone Of Hesperidin) [periplasm]. beta-glucuronidase reaction product export Hesperetin 7-O-Glucuronide (Aglycone Of Hesperidin), periplasmatic, no gene assigned.
- Hesperetin 7-O-Sulfate [cytosol] => Hesperetin 7-O-Sulfate [periplasm]. beta-glucuronidase reaction product export Hesperetin 7-O-Sulfate, periplasmatic, no gene assigned.
- Hesperetin 7-O-Sulfate [extracellular space] <=> Hesperetin 7-O-Sulfate [periplasm]. Hesperetin 7-O-Sulfate diffusion extracellular to periplasm, no gene assigned.
- Hesperetin [cytosol] => Hesperetin [periplasm]. beta-glucuronidase reaction product export Hesperetin, periplasmatic, no gene assigned.
- Hesperetin [extracellular space] <=> Hesperetin [periplasm]. Hesperetin diffusion extracellular to periplasm, no gene assigned.
- Hypoxanthine [extracellular space] <=> Hypoxanthine [periplasm]. Hypoxanthine diffusion extracellular to periplasm, no gene assigned.
- Hypoxanthine [periplasm] => Hypoxanthine [cytosol]. Hypoxanthine transport irreversible, periplasmatic, no gene assigned.
- proton [extracellular space] <=> proton [periplasm]. proton diffusion extracellular to periplasm, no gene assigned.
- ibuprofen acyl glucuronide [extracellular space] <=> ibuprofen acyl glucuronide [periplasm]. ibuprofen acyl glucuronide diffusion extracellular to periplasm, no gene assigned.
- proton [periplasm] + ibuprofen acyl glucuronide [periplasm] => proton [cytosol] + ibuprofen acyl glucuronide [cytosol]. Glucuronate transport in via proton symport ibuprofen acyl glucuronide, periplasmatic, no gene assigned.
- ibuprofen-S [cytosol] => ibuprofen-S [periplasm]. beta-glucuronidase reaction product export ibuprofen-S, periplasmatic, no gene assigned.
- ibuprofen-S [extracellular space] <=> ibuprofen-S [periplasm]. ibuprofen-S diffusion extracellular to periplasm, no gene assigned.
- L-Idonate [extracellular space] <=> L-Idonate [periplasm]. L-Idonate diffusion extracellular to periplasm, no gene assigned.
- proton [periplasm] + L-Idonate [periplasm] <=> proton [cytosol] + L-Idonate [cytosol]. L-idonate transport via proton symport, reversible, periplasmatic (EC 3.6.3), no gene assigned.
- L-isoleucine [extracellular space] <=> L-isoleucine [periplasm]. L-isoleucine diffusion extracellular to periplasm, no gene assigned.
- ATP [cytosol] + Water [cytosol] + L-isoleucine [periplasm] => ADP [cytosol] + proton [cytosol] + L-isoleucine [cytosol] + hydrogenphosphate [cytosol]. L-isoleucine transport via ABC system, periplasmatic, no gene assigned.
- proton [periplasm] + L-isoleucine [periplasm] <=> proton [cytosol] + L-isoleucine [cytosol]. L-isoleucine reversible transport via proton symport, periplasmatic, no gene assigned.
- Indomethacin Glucuronide [extracellular space] <=> Indomethacin Glucuronide [periplasm]. Indomethacin Glucuronide diffusion extracellular to periplasm, no gene assigned.
- proton [periplasm] + Indomethacin Glucuronide [periplasm] => proton [cytosol] + Indomethacin Glucuronide [cytosol]. Glucuronate transport in via proton symport Indomethacin Glucuronide, periplasmatic, no gene assigned.
- Indomethacin [cytosol] => Indomethacin [periplasm]. beta-glucuronidase reaction product export Indomethacin, periplasmatic, no gene assigned.
- Indomethacin [extracellular space] <=> Indomethacin [periplasm]. Indomethacin diffusion extracellular to periplasm, no gene assigned.
- indole-3-acetate [extracellular space] <=> indole-3-acetate [periplasm]. indole-3-acetate diffusion extracellular to periplasm, no gene assigned.
- proton [periplasm] + indole-3-acetate [periplasm] <=> proton [cytosol] + indole-3-acetate [cytosol]. Indole-3-acetate transport in via proton symport reversible, periplasmatic, no gene assigned.
- Indole [extracellular space] <=> Indole [periplasm]. Indole diffusion extracellular to periplasm, no gene assigned.
- proton [periplasm] + Indole [periplasm] <=> proton [cytosol] + Indole [cytosol]. Indole transport via proton symport, reversible, periplasmatic, no gene assigned.
- Inosine [extracellular space] <=> Inosine [periplasm]. Inosine diffusion extracellular to periplasm, no gene assigned.
- proton [periplasm] + Inosine [periplasm] <=> proton [cytosol] + Inosine [cytosol]. Inosine Transport in via Proton Symport, Reversible, periplasmatic, no gene assigned.
- Indanyl Glucuronide M1 [extracellular space] <=> Indanyl Glucuronide M1 [periplasm]. Indanyl Glucuronide M1 diffusion extracellular to periplasm, no gene assigned.
- proton [periplasm] + Indanyl Glucuronide M1 [periplasm] => proton [cytosol] + Indanyl Glucuronide M1 [cytosol]. Glucuronate transport in via proton symport Indanyl Glucuronide M1, periplasmatic, no gene assigned.
- Indinavir [cytosol] => Indinavir [periplasm]. beta-glucuronidase reaction product export Indinavir, periplasmatic, no gene assigned.
- Indinavir [extracellular space] <=> Indinavir [periplasm]. Indinavir diffusion extracellular to periplasm, no gene assigned.
- Isethionic acid [extracellular space] <=> Isethionic acid [periplasm]. Isethionic acid diffusion extracellular to periplasm, no gene assigned.
- ATP [cytosol] + Water [cytosol] + Isethionic acid [periplasm] => ADP [cytosol] + proton [cytosol] + Isethionic acid [cytosol] + hydrogenphosphate [cytosol]. isethionate transport via ABC system, periplasmatic, no gene assigned.
- Isoniazid [extracellular space] <=> Isoniazid [periplasm]. Isoniazid diffusion extracellular to periplasm, no gene assigned.
- Isoniazid [periplasm] <=> Isoniazid [cytosol]. Isoniazid permease, periplasmatic, no gene assigned.
- Isosorbide 5-Mononitrate 2-Beta-D-Glucuronide [extracellular space] <=> Isosorbide 5-Mononitrate 2-Beta-D-Glucuronide [periplasm]. Isosorbide 5-Mononitrate 2-Beta-D-Glucuronide diffusion extracellular to periplasm, no gene assigned.
- proton [periplasm] + Isosorbide 5-Mononitrate 2-Beta-D-Glucuronide [periplasm] => proton [cytosol] + Isosorbide 5-Mononitrate 2-Beta-D-Glucuronide [cytosol]. Glucuronate transport in via proton symport Isosorbide 5-Mononitrate 2-Beta-D-Glucuronide, periplasmatic, no gene assigned.
- Isosorbide 5-Mononitrate [cytosol] => Isosorbide 5-Mononitrate [periplasm]. beta-glucuronidase reaction product export Isosorbide 5-Mononitrate, periplasmatic, no gene assigned.
- Isosorbide 5-Mononitrate [extracellular space] <=> Isosorbide 5-Mononitrate [periplasm]. Isosorbide 5-Mononitrate  diffusion extracellular to periplasm, no gene assigned.
- Ketoprofen Glucuronide [extracellular space] <=> Ketoprofen Glucuronide [periplasm]. Ketoprofen Glucuronide diffusion extracellular to periplasm, no gene assigned.
- proton [periplasm] + Ketoprofen Glucuronide [periplasm] => proton [cytosol] + Ketoprofen Glucuronide [cytosol]. Glucuronate transport in via proton symport Ketoprofen Glucuronide, periplasmatic, no gene assigned.
- Ketoprofen (2-(3-Benzoylphenyl)Propionic Acid) [cytosol] => Ketoprofen (2-(3-Benzoylphenyl)Propionic Acid) [periplasm]. beta-glucuronidase reaction product export Ketoprofen (2-(3-Benzoylphenyl)Propionic Acid), periplasmatic, no gene assigned.
- Ketoprofen (2-(3-Benzoylphenyl)Propionic Acid) [extracellular space] <=> Ketoprofen (2-(3-Benzoylphenyl)Propionic Acid) [periplasm]. Ketoprofen (2-(3-Benzoylphenyl)Propionic Acid) diffusion extracellular to periplasm, no gene assigned.
- potassium [extracellular space] <=> potassium [periplasm]. potassium diffusion extracellular to periplasm, no gene assigned.
- potassium [periplasm] <=> potassium [cytosol]. potassium transport via uniport reversible (facilitated diffusion), periplasmatic, no gene assigned.
- proton [periplasm] + potassium [cytosol] => proton [cytosol] + potassium [periplasm]. potassium proton antiporter irreversible, periplasmatic, no gene assigned.
- Lactulose [extracellular space] <=> Lactulose [periplasm]. Lactulose diffusion extracellular to periplasm, no gene assigned.
- proton [periplasm] + Lactulose [periplasm] <=> proton [cytosol] + Lactulose [cytosol]. Lactulose transport via proton symport, periplasmatic, no gene assigned.
- D-lactate [extracellular space] <=> D-lactate [periplasm]. D-lactate diffusion extracellular to periplasm, no gene assigned.
- proton [periplasm] + D-lactate [periplasm] <=> proton [cytosol] + D-lactate [cytosol]. D-Lactate Transport via Proton Symport, periplasmatic, no gene assigned.
- L-lactate [extracellular space] <=> L-lactate [periplasm]. L-lactate diffusion extracellular to periplasm, no gene assigned.
- proton [periplasm] + L-lactate [periplasm] <=> proton [cytosol] + L-lactate [cytosol]. L-Lactate Reversible Transport via Proton Symport, periplasmatic, no gene assigned.
- Lactose [extracellular space] <=> Lactose [periplasm]. Lactose diffusion extracellular to periplasm, no gene assigned.
- ATP [cytosol] + Water [cytosol] + Lactose [periplasm] => ADP [cytosol] + proton [cytosol] + Lactose [cytosol] + hydrogenphosphate [cytosol]. lactose transport via ABC system (import), periplasmatic, no gene assigned.
- proton [periplasm] + Lactose [periplasm] <=> proton [cytosol] + Lactose [cytosol]. Lactose transport via proton symport, periplasmatic, no gene assigned.
- L-cysteate(1-) [extracellular space] <=> L-cysteate(1-) [periplasm]. L-cysteate(1-) diffusion extracellular to periplasm, no gene assigned.
- L-cysteate(1-) [periplasm] + ATP [cytosol] + Water [cytosol] => L-cysteate(1-) [cytosol] + ADP [cytosol] + proton [cytosol] + hydrogenphosphate [cytosol]. L-cysteate transport via ABC system, periplasmatic, no gene assigned.
- L-leucine [extracellular space] <=> L-leucine [periplasm]. L-leucine diffusion extracellular to periplasm, no gene assigned.
- ATP [cytosol] + Water [cytosol] + L-leucine [periplasm] => ADP [cytosol] + proton [cytosol] + L-leucine [cytosol] + hydrogenphosphate [cytosol]. L-leucine transport via ABC system, periplasmatic, no gene assigned.
- proton [periplasm] + L-leucine [periplasm] <=> proton [cytosol] + L-leucine [cytosol]. L-leucine reversible transport via proton symport, periplasmatic, no gene assigned.
- Losartan-E3174/ losartan-M6 [cytosol] => Losartan-E3174/ losartan-M6 [periplasm]. beta-glucuronidase reaction product export Losartan-E3174/ losartan-M6, periplasmatic, no gene assigned.
- Losartan-E3174/ losartan-M6 [extracellular space] <=> Losartan-E3174/ losartan-M6 [periplasm]. Losartan-E3174/ losartan-M6 diffusion extracellular to periplasm, no gene assigned.
- Losartan-N1-glucuronide [extracellular space] <=> Losartan-N1-glucuronide [periplasm]. Losartan-N1-glucuronide diffusion extracellular to periplasm, no gene assigned.
- proton [periplasm] + Losartan-N1-glucuronide [periplasm] => proton [cytosol] + Losartan-N1-glucuronide [cytosol]. Glucuronate transport in via proton symport Losartan-N1-glucuronide, periplasmatic, no gene assigned.
- Losartan-M4 (glucuronide derivative) [extracellular space] <=> Losartan-M4 (glucuronide derivative) [periplasm]. Losartan-M4 (glucuronide derivative) diffusion extracellular to periplasm, no gene assigned.
- proton [periplasm] + Losartan-M4 (glucuronide derivative) [periplasm] => proton [cytosol] + Losartan-M4 (glucuronide derivative) [cytosol]. Glucuronate transport in via proton symport Losartan-M4 (glucuronide derivative), periplasmatic, no gene assigned.
- Losartan-N2-glucuronide / Losartan-M7 [extracellular space] <=> Losartan-N2-glucuronide / Losartan-M7 [periplasm]. Losartan-N2-glucuronide / Losartan-M7 diffusion extracellular to periplasm, no gene assigned.
- proton [periplasm] + Losartan-N2-glucuronide / Losartan-M7 [periplasm] => proton [cytosol] + Losartan-N2-glucuronide / Losartan-M7 [cytosol]. Glucuronate transport in via proton symport Losartan-N2-glucuronide / Losartan-M7, periplasmatic, no gene assigned.
- Losartan [cytosol] => Losartan [periplasm]. beta-glucuronidase reaction product export Losartan, periplasmatic, no gene assigned.
- Losartan [extracellular space] <=> Losartan [periplasm]. Losartan diffusion extracellular to periplasm, no gene assigned.
- Glycodeoxycholic Acid [extracellular space] <=> Glycodeoxycholic Acid [periplasm]. Glycodeoxycholic Acid diffusion extracellular to periplasm, no gene assigned.
- Maltohexaose [extracellular space] <=> Maltohexaose [periplasm]. Maltohexaose diffusion extracellular to periplasm, no gene assigned.
- ATP [cytosol] + Water [cytosol] + Maltohexaose [periplasm] => ADP [cytosol] + proton [cytosol] + Maltohexaose [cytosol] + hydrogenphosphate [cytosol]. maltohexaose transport via ABC system, periplasmatic, no gene assigned.
- maltotriose [extracellular space] <=> maltotriose [periplasm]. maltotriose diffusion extracellular to periplasm, no gene assigned.
- ATP [cytosol] + Water [cytosol] + maltotriose [periplasm] => ADP [cytosol] + proton [cytosol] + maltotriose [cytosol] + hydrogenphosphate [cytosol]. Maltotriose transport via ABC system, periplasmatic (EC 3.6.3), no gene assigned.
- Maltose [extracellular space] <=> Maltose [periplasm]. Maltose diffusion extracellular to periplasm, no gene assigned.
- ATP [cytosol] + Water [cytosol] + Maltose [periplasm] => ADP [cytosol] + proton [cytosol] + Maltose [cytosol] + hydrogenphosphate [cytosol]. maltose transport via ABC system, periplasmatic (EC 3.6.3.19), no gene assigned.
- Maltose [periplasm] + Phosphoenolpyruvate [cytosol] => Maltose 6-phosphate [cytosol] + Pyruvate [cytosol]. maltose transport via PEP:Pyr PTS, periplasmatic, no gene assigned.
- L-malate [extracellular space] <=> L-malate [periplasm]. (S)-malate(2-) diffusion extracellular to periplasm, no gene assigned.
- 2 proton [periplasm] + L-malate [periplasm] => 2 proton [cytosol] + L-malate [cytosol]. Malate transport via proton symport (2 H), periplasmatic, no gene assigned.
- proton [periplasm] + L-malate [periplasm] <=> proton [cytosol] + L-malate [cytosol]. L-malate reversible transport via proton symport, periplasmatic, no gene assigned.
- D-Mannose 6-phosphate [extracellular space] <=> D-Mannose 6-phosphate [periplasm]. D-Mannose 6-phosphate diffusion extracellular to periplasm, no gene assigned.
- D-Mannose 6-phosphate [periplasm] + 2 hydrogenphosphate [cytosol] => D-Mannose 6-phosphate [cytosol] + 2 hydrogenphosphate [periplasm]. Mannose-6-phosphate transport via phosphate antiport, periplasmatic, no gene assigned.
- mannotriose (beta-1,4) [extracellular space] <=> mannotriose (beta-1,4) [periplasm]. mannotriose (beta-1,4) diffusion extracellular to periplasm, no gene assigned.
- ATP [cytosol] + Water [cytosol] + mannotriose (beta-1,4) [periplasm] => ADP [cytosol] + proton [cytosol] + mannotriose (beta-1,4) [cytosol] + hydrogenphosphate [cytosol]. mannotriose transport via ABC transporter, periplasmatic, no gene assigned.
- D-Mannose [extracellular space] <=> D-Mannose [periplasm]. D-Mannose diffusion extracellular to periplasm, no gene assigned.
- ATP [cytosol] + Water [cytosol] + D-Mannose [periplasm] => ADP [cytosol] + proton [cytosol] + D-Mannose [cytosol] + hydrogenphosphate [cytosol]. mannose transport via ABC transporter, periplasmatic, no gene assigned.
- D-Mannose [periplasm] + Phosphoenolpyruvate [cytosol] => D-Mannose 6-phosphate [cytosol] + Pyruvate [cytosol]. D-mannose transport via PEP:Pyr PTS, periplasmatic, no gene assigned.
- Midazolam-Glucuronide [extracellular space] <=> Midazolam-Glucuronide [periplasm]. Midazolam-Glucuronide diffusion extracellular to periplasm, no gene assigned.
- proton [periplasm] + Midazolam-Glucuronide [periplasm] => proton [cytosol] + Midazolam-Glucuronide [cytosol]. Glucuronate transport in via proton symport Midazolam-glucuronide, periplasmatic, no gene assigned.
- Midazolam Glucuronide [extracellular space] <=> Midazolam Glucuronide [periplasm]. Midazolam Glucuronide diffusion extracellular to periplasm, no gene assigned.
- proton [periplasm] + Midazolam Glucuronide [periplasm] => proton [cytosol] + Midazolam Glucuronide [cytosol]. Glucuronate transport in via proton symport Midazolam Glucuronide, periplasmatic, no gene assigned.
- Midazolam [cytosol] => Midazolam [periplasm]. beta-glucuronidase reaction product export Midazolam, periplasmatic, no gene assigned.
- Midazolam [extracellular space] <=> Midazolam [periplasm]. Midazolam diffusion extracellular to periplasm, no gene assigned.
- methanol [extracellular space] <=> methanol [periplasm]. methanol diffusion extracellular to periplasm, no gene assigned.
- methanol [periplasm] <=> methanol [cytosol]. Methanol Diffusion, periplasmatic, no gene assigned.
- L-methionyl-L-alanine [extracellular space] <=> L-methionyl-L-alanine [periplasm]. L-methionyl-L-alanine diffusion extracellular to periplasm, no gene assigned.
- ATP [cytosol] + Water [cytosol] + L-methionyl-L-alanine [periplasm] => ADP [cytosol] + proton [cytosol] + L-methionyl-L-alanine [cytosol] + hydrogenphosphate [cytosol]. L-methionyl-L-alanine transport via ABC system, periplasmatic, no gene assigned.
- L-methionine-R-sulfoxide [extracellular space] <=> L-methionine-R-sulfoxide [periplasm]. L-methionine-R-sulfoxide diffusion extracellular to periplasm, no gene assigned.
- ATP [cytosol] + Water [cytosol] + L-methionine-R-sulfoxide [periplasm] => ADP [cytosol] + proton [cytosol] + L-methionine-R-sulfoxide [cytosol] + hydrogenphosphate [cytosol]. L-methionine R-oxide transport via ABC system, periplasmatic, no gene assigned.
- L-Methionine Sulfoxide [extracellular space] <=> L-Methionine Sulfoxide [periplasm]. L-Methionine Sulfoxide diffusion extracellular to periplasm, no gene assigned.
- ATP [cytosol] + Water [cytosol] + L-Methionine Sulfoxide [periplasm] => ADP [cytosol] + proton [cytosol] + L-Methionine Sulfoxide [cytosol] + hydrogenphosphate [cytosol]. L-methionine S-oxide transport via ABC system, periplasmatic, no gene assigned.
- D-Methionine [extracellular space] <=> D-Methionine [periplasm]. D-Methionine diffusion extracellular to periplasm, no gene assigned.
- ATP [cytosol] + Water [cytosol] + D-Methionine [periplasm] => ADP [cytosol] + proton [cytosol] + D-Methionine [cytosol] + hydrogenphosphate [cytosol]. D-methionine transport via ABC system, periplasmatic, no gene assigned.
- L-methionine [extracellular space] <=> L-methionine [periplasm]. L-methionine diffusion extracellular to periplasm, no gene assigned.
- ATP [cytosol] + Water [cytosol] + L-methionine [periplasm] => ADP [cytosol] + proton [cytosol] + L-methionine [cytosol] + hydrogenphosphate [cytosol]. L-methionine transport via ABC system, periplasmatic, no gene assigned.
- magnesium [extracellular space] <=> magnesium [periplasm]. magnesium diffusion extracellular to periplasm, no gene assigned.
- ATP [cytosol] + Water [cytosol] + magnesium [periplasm] => ADP [cytosol] + proton [cytosol] + magnesium [cytosol] + hydrogenphosphate [cytosol]. magnesium transport via ABC system, periplasmatic, no gene assigned.
- magnesium [cytosol] <=> magnesium [periplasm]. magnesium transport in/out via permease (no H+), periplasmatic, no gene assigned.
- Misonidazole Glucuronide [extracellular space] <=> Misonidazole Glucuronide [periplasm]. Misonidazole Glucuronide diffusion extracellular to periplasm, no gene assigned.
- proton [periplasm] + Misonidazole Glucuronide [periplasm] => proton [cytosol] + Misonidazole Glucuronide [cytosol]. Glucuronate transport in via proton symport Misonidazole Glucuronide, periplasmatic, no gene assigned.
- Misonidazole [cytosol] => Misonidazole [periplasm]. beta-glucuronidase reaction product export Misonidazole, periplasmatic, no gene assigned.
- Misonidazole [extracellular space] <=> Misonidazole [periplasm]. Misonidazole diffusion extracellular to periplasm, no gene assigned.
- Menaquinone 8 [cytosol] <=> Menaquinone 8 [periplasm]. Menaquinone Secretion/ Uptake (Menaquinone 8), periplasmatic, no gene assigned.
- Menaquinone 8 [extracellular space] <=> Menaquinone 8 [periplasm]. Menaquinone 8 diffusion extracellular to periplasm, no gene assigned.
- Mn2+ [extracellular space] <=> Mn2+ [periplasm]. Mn2+ diffusion extracellular to periplasm, no gene assigned.
- ATP [cytosol] + Water [cytosol] + Mn2+ [periplasm] => ADP [cytosol] + proton [cytosol] + Mn2+ [cytosol] + hydrogenphosphate [cytosol]. manganese transport via ABC system, periplasmatic, no gene assigned.
- proton [periplasm] + Mn2+ [periplasm] => proton [cytosol] + Mn2+ [cytosol]. manganese transport in via proton symport, periplasmatic, no gene assigned.
- D-Mannitol [extracellular space] <=> D-Mannitol [periplasm]. D-Mannitol diffusion extracellular to periplasm, no gene assigned.
- D-Mannitol [periplasm] + Phosphoenolpyruvate [cytosol] => D-Mannitol 1-phosphate [cytosol] + Pyruvate [cytosol]. mannitol transport via PEP:Pyr PTS, periplasmatic, no gene assigned.
- 3-(n-Morpholino)Propanesulfonic Acid [extracellular space] <=> 3-(n-Morpholino)Propanesulfonic Acid [periplasm]. 3-(n-Morpholino)Propanesulfonic Acid diffusion extracellular to periplasm, no gene assigned.
- ATP [cytosol] + Water [cytosol] + 3-(n-Morpholino)Propanesulfonic Acid [periplasm] => ADP [cytosol] + proton [cytosol] + 3-(n-Morpholino)Propanesulfonic Acid [cytosol] + hydrogenphosphate [cytosol]. MOPS transport via ABC system, periplasmatic, no gene assigned.